AGORA2 Staphylococcus aureus subsp aureus 21310: Alanine and aspartate metabolism
Organism: Staphylococcus aureus subsp aureus 21310
8 reactions and 8 genes.

reaction | equation | compartment | EC | gene rule | PMID
ALAD_L: L-alanine dehydrogenase | L-alanine + H2O + NAD+ → H+ + NADH + Ammonium + Pyruvate | cytosol | 1.4.1.1 | 904760.3.2042.peg or 904760.3.2288.peg | -
ALAR: Alanine Racemase | L-alanine ⇌ D-alanine | cytosol | 5.1.1.1 | 904760.3.1521.peg | -
ALAALA: D-alanine--D-alanine ligase (EC 6.3.2.4) | 2 D-alanine + ATP → ADP + D-Alanyl-D-alanine + H+ + phosphate | cytosol | 6.3.2.4 | - | -
ARGSL: Argininosuccinate Lyase | N(omega)-(L-Arginino)succinate ⇌ L-arginine + Fumarate | cytosol | 4.3.2.1 | 904760.3.1385_25.peg or 904760.3.1618_26.peg | -
ARGSS: Argininosuccinate Synthase | L-aspartate + ATP + L-citrulline → AMP + N(omega)-(L-Arginino)succinate + H+ + Diphosphate | cytosol | 6.3.4.5 | 904760.3.1617_23.peg | -
ASNS1: Asparagine Synthase (Glutamine-Hydrolysing) | L-aspartate + ATP + L-glutamine + H2O → AMP + L-asparagine + L-glutamate + H+ + Diphosphate | cytosol | 6.3.5.4 | - | -
r0127: L-Asparagine Amidohydrolase / Cyanoamino Acid Metabolism / Nitrogen Metabolism Ec:3.5.1.1 Ec:3.5.1.38 | L-asparagine + H2O → L-aspartate + Ammonium | cytosol | 3.5.1.38 | 904760.3.2327_15.peg | -
ASPTA: Aspartate Transaminase | 2-Oxoglutarate + L-aspartate ⇌ L-glutamate + Oxaloacetate | cytosol | 2.6.1.1 | 904760.3.1327.peg | -

Genes: 904760.3.2042.peg, 904760.3.2288.peg, 904760.3.1521.peg, 904760.3.1385_25.peg, 904760.3.1618_26.peg, 904760.3.1617_23.peg, 904760.3.1327.peg, 904760.3.2327_15.peg